Terpenoid backbone biosynthesis in Lactiplantibacillus plantarum
Subsystem of Lactobacillus plantarum strain FlyG10.1.5 (Tjmoutinho/Lactobacillus), a genome-scale metabolic model of Lactiplantibacillus plantarum. It holds 9 reactions and 13 genes.
The model file names no subsystems; reactions are grouped by the subsystem or pathway that their identifiers have in BiGG, VMH, KEGG or MetaCyc, so a group may be only a fragment of its pathway.

- ATP + Mevalonic acid <-> ADP + H+ + 5-phosphomevalonate in the cytosol. ATP:(R)-mevalonate 5-phosphotransferase (EC 2.7.1.36), encoded by 1590_._607_._peg_._1511 or (1590_._607_._peg_._171 or 1590_._607_._peg_._388 or 1590_._607_._peg_._692).
- ATP + H+ + 5-phosphomevalonate <-> ADP + 5-diphosphomevalonate in the cytosol. ATP:(R)-5-phosphomevalonate phosphotransferase (EC 2.7.4.2), encoded by 1590_._607_._peg_._1513.
- ATP + 5-diphosphomevalonate -> ADP + Phosphate + CO2 + Isopentenyldiphosphate in the cytosol. ATP:(R)-5-diphosphomevalonate carboxy-lyase (adding ATP; isopentenyl-diphosphate-forming) (EC 4.1.1.33), encoded by 1590_._607_._peg_._1512.
- Isopentenyldiphosphate + Farnesyldiphosphate -> PPi + H+ + Geranylgeranyl diphosphate in the cytosol. trans,trans-Farnesyl-diphosphate:isopentenyl-diphosphate farnesyltranstransferase (EC 2.5.1.29), encoded by 1590_._607_._peg_._1184 or 1590_._607_._peg_._1185.
- Isopentenyldiphosphate <-> DMAPP in the cytosol. Isopentenyl-diphosphate delta3-delta2-isomerase (EC 5.3.3.2), encoded by 1590_._607_._peg_._1514.
- Isopentenyldiphosphate + DMAPP -> PPi + H+ + Geranyldiphosphate in the cytosol. Dimethylallyl-diphosphate:isopentenyl-diphosphate (EC 2.5.1.1), encoded by 1590_._607_._peg_._1637.
- Isopentenyldiphosphate + Geranyldiphosphate -> PPi + H+ + Farnesyldiphosphate in the cytosol. Geranyl-diphosphate:isopentenyl-diphosphate geranyltrans-transferase (EC 2.5.1.10), encoded by 1590_._607_._peg_._1637 or 1590_._607_._peg_._1637.
- 8 Isopentenyldiphosphate + Farnesyldiphosphate <-> 8 PPi + 8 H+ + Bactoprenyl diphosphate in the cytosol. Undecaprenyl diphosphate synthase (EC 2.5.1.31), encoded by 1590_._607_._peg_._2740 or 1590_._607_._peg_._2741.
- 2 NAD + CoA + Mevalonic acid <-> 2 NADH + 2 H+ + HMG-CoA in the cytosol. (R)-Mevalonate:NAD+ oxidoreductase (CoA-acetylating) (EC 1.1.1.88), encoded by 1590_._607_._peg_._1244.

Genes: 1590_._607_._peg_._1184, 1590_._607_._peg_._1185, 1590_._607_._peg_._1514, 1590_._607_._peg_._1512, 1590_._607_._peg_._1511, 1590_._607_._peg_._171, 1590_._607_._peg_._388, 1590_._607_._peg_._692, 1590_._607_._peg_._1244, 1590_._607_._peg_._1637, 1590_._607_._peg_._1513, 1590_._607_._peg_._2740, 1590_._607_._peg_._2741